One subsystem of GCA_010669225.1 (dienerlab/2026_strain_course), a genome-scale metabolic model of an organism or community that the file does not name: 11 reactions and 12 genes.

1. 1-(5-phospho-D-ribosyl)-ATP:diphosphate phospho-alpha-D-ribosyl-transferase, EC 2.4.2.17
   ATP + PRPP → PPi + H+ + Phosphoribosyl-ATP  (cytosol)
   Genes: CP048627_1_742

2. Phosphoribosyl-ATP pyrophosphohydrolase, EC 3.6.1.31
   H2O + Phosphoribosyl-ATP → PPi + 2 H+ + Phosphoribosyl-AMP  (cytosol)
   Genes: CP048627_1_749

3. 1-(5-phospho-D-ribosyl)-AMP 1,6-hydrolase, EC 3.5.4.19
   H2O + Phosphoribosyl-AMP ⇌ phosphoribosylformiminoaicar-phosphate  (cytosol)
   Genes: CP048627_1_749

4. N-(5'-Phospho-D-ribosylformimino)-5-amino-1- (5''-phospho-D-ribosyl)-4-imidazolecarboxamide ketol-isomerase, EC 5.3.1.16
   H+ + phosphoribosylformiminoaicar-phosphate ⇌ phosphoribulosylformimino-AICAR-phosphate  (cytosol)
   Genes: CP048627_1_747 or CP048627_1_83

5. Imidazole-glycerol-3-phosphate synthase, EC 4.3.2.10
   2 H+ + L-Glutamate + D-erythro-imidazol-glycerol-phosphate + AICAR ⇌ L-Glutamine + phosphoribulosylformimino-AICAR-phosphate  (cytosol)
   Genes: CP048627_1_748

6. L-Histidinol-phosphate phosphohydrolase, EC 3.1.3.15
   H2O + L-histidinol-phosphate → Phosphate + L-Histidinol  (cytosol)
   Genes: CP048627_1_132 or CP048627_1_2125 or CP048627_1_253 or CP048627_1_87

7. L-Histidinol:NAD+ oxidoreductase, EC 1.1.1.23
   H2O + 2 NAD + L-Histidinol → 3 H+ + 2 NADH + L-Histidine  (cytosol)
   Genes: CP048627_1_743

8. L-Histidinol:NAD+ oxidoreductase, EC 1.1.1.23
   NAD + L-Histidinol ⇌ H+ + NADH + L-Histidinal  (cytosol)
   Genes: CP048627_1_743

9. L-Histidinal:NAD+ oxidoreductase, EC 1.1.1.23
   H2O + NAD + L-Histidinal → 2 H+ + NADH + L-Histidine  (cytosol)
   Genes: CP048627_1_743

10. 5-Amino-2-oxopentanoate:2-oxoglutarate aminotransferase, EC 2.6.1.9
   2-Oxoglutarate + L-histidinol-phosphate ⇌ L-Glutamate + imidazole acetol-phosphate  (cytosol)
   Genes: CP048627_1_744

11. D-erythro-1-(Imidazol-4-yl)glycerol 3-phosphate hydro-lyase, EC 4.2.1.19
   D-erythro-imidazol-glycerol-phosphate → H2O + imidazole acetol-phosphate  (cytosol)
   Genes: CP048627_1_745

Subsystem: L-histidine biosynthesis